Phosphatidylethanolamine Biosynthesis PE(24:1(15Z)/22:0) (SMP0015887, PW016759)

Organism: Homo sapiens
Category: Metabolite Pathway / Metabolic

Reactions
1. L-Serine + PC(24:1(15Z)/22:0) => PS(24:1(15Z)/22:0) + Choline; catalyst: Phosphatidylserine synthase 1 (PTDSS1); EC 2.7.8.-
2. PS(24:1(15Z)/22:0) => Carbon dioxide + PE(24:1(15Z)/22:0); catalyst: Phosphatidylserine decarboxylase proenzyme (PISD)
3. Ethanolamine + Adenosine triphosphate => Adenosine diphosphate + Hydrogen Ion + O-Phosphoethanolamine; catalyst: Choline kinase alpha (CHKA); EC 2.7.1.82
4. Cytidine triphosphate + O-Phosphoethanolamine => CDP-Ethanolamine + Pyrophosphate; catalyst: Ethanolamine-phosphate cytidylyltransferase (PCYT2); EC 2.7.7.14
5. CDP-Ethanolamine + DG(24:1(15Z)/22:0/0:0) => Cytidine monophosphate + PE(24:1(15Z)/22:0); catalyst: Choline/ethanolaminephosphotransferase 1 (CEPT1)

Linked pathways
Phosphatidylcholine Biosynthesis via PC(24:1(15Z)/22:0)

Proteins
Phosphatidylserine synthase 1 (PTDSS1, P48651); Phosphatidylserine decarboxylase proenzyme (PISD, Q9UG56); Ethanolamine-phosphate cytidylyltransferase (PCYT2, Q99447); Choline/ethanolaminephosphotransferase 1 (CEPT1, Q9Y6K0); Choline kinase alpha (CHKA, P35790)

Metabolites
Adenosine diphosphate; Adenosine triphosphate; CDP-Ethanolamine; Carbon dioxide; Choline; Cytidine monophosphate; Cytidine triphosphate; DG(24:1(15Z)/22:0/0:0); Ethanolamine; Hydrogen Ion; L-Serine; O-Phosphoethanolamine; PC(24:1(15Z)/22:0); PE(24:1(15Z)/22:0); PS(24:1(15Z)/22:0); Pyrophosphate

Summary
Phosphatidylethanolamines (PE) are a class of phospholipids that incorporate a phosphoric acid headgroup into a diacylglycerol backbone. They are the second most abundant phospholipid in eukaryotic cell membranes, and contrary to phosphatidylcholine, it is concentrated with phosphatidylserine in the cell membrane's inner leaflet. In Homo sapiens, there exist two phosphatidylethanolamine biosynthesis pathways. In the visualization, all enzymes that are dark green in colour are membrane-localized. The first pathway synthesizes phosphatidylethanolamine from ethanolamine via the Kennedy pathway. First, the cytosol-localized enzyme choline/ethanolamine kinase catalyzes the conversion of choline into phosphocholine. Second, choline-phosphate cytidylyltransferase, localized to the endoplasmic reticulum membrane, catalyzes the conversion of phosphocholine to CDP-choline. Last, choline/ethanolaminephosphotransferase catalyzes phosphatidylcholine biosynthesis from CDP-choline. It requires either magnesium or manganese ions as cofactors. Phosphatidylethanolamine is also synthesized from phosphatidylserine at the mitochondrial inner membrane by phosphatidylserine decarboxylase. Phosphatidylserine, itself, is synthesized using a base-exchange reaction with phosphatidylcholine. This reaction is catalyzed by phosphatidylserine synthase which is located in the endoplasmic reticulum membrane.

References
PMID 22791820, PMID 10893425, PMID 19915674, PMID 1618328, PMID 16554811, PMID 15489334, PMID 9083101, PMID 14702039